One subsystem of EMBL GEMs Capnocytophaga ochracea DSM 7271, a genome-scale metabolic model of Capnocytophaga ochracea DSM 7271: 3 reactions and 3 genes.
The model file names no subsystems; reactions are grouped by the subsystem or pathway that their identifiers have in BiGG, VMH, KEGG or MetaCyc, so a group may be only a fragment of its pathway.

reaction | equation | compartment | EC | gene rule | PMID
Acetate kinase | Acetate + ATP <-> Acetyl phosphate + ADP | cytosol | 2.7.2.15 | COCH_RS09425 | -
Phosphotransacetylase | Acetyl-CoA + Phosphate <-> Acetyl phosphate + CoA | cytosol | 2.3.1.8 | pta | -
D-lactate dehydrogenase | D-Lactate + NAD+ <-> H+ + NADH + Pyruvate | cytosol | 1.1.1.28 | dld | -

Genes: COCH_RS09425, dld, pta

Subsystem: Pyruvate metabolism